A KEGG organism pathway
Organism: Massilia oculi (Prokaryotes > Bacteria > Betaproteobacteria > Massilia)
Genes are placed on KEGG's reference pathway by orthology. The organism may not use every step.

Reaction sequence 1:
Step 1: Pyruvate => (S)-2-Acetolactate. (S)-2-Acetolactate + CO2 <=> 2 Pyruvate (R00226, EC 2.2.1.6). Catalysed by acetolactate synthase I/II/III large subunit: DIR46_09065, DIR46_21335, ilvB (DIR46_23140); acetolactate synthase I/III small subunit: DIR46_21340.
Step 2: (S)-2-Acetolactate <=> 3-Hydroxy-3-methyl-2-oxobutanoic acid (R05071, EC 1.1.1.86). Catalysed by ketol-acid reductoisomerase: DIR46_21345.
Step 3: 3-Hydroxy-3-methyl-2-oxobutanoic acid => (R)-2,3-Dihydroxy-3-methylbutanoate. (R)-2,3-Dihydroxy-3-methylbutanoate + NADP+ <=> 3-Hydroxy-3-methyl-2-oxobutanoic acid + NADPH + H+ (R04440, EC 1.1.1.86). Catalysed by ketol-acid reductoisomerase: DIR46_21345.
- Alternative to steps 2-3: (S)-2-Acetolactate => (R)-2,3-Dihydroxy-3-methylbutanoate. (R)-2,3-Dihydroxy-3-methylbutanoate + NADP+ <=> (S)-2-Acetolactate + NADPH + H+ (R04439, EC 1.1.1.86). Catalysed by ketol-acid reductoisomerase: DIR46_21345.
Step 4: (R)-2,3-Dihydroxy-3-methylbutanoate => 3-Methyl-2-oxobutanoic acid. (R)-2,3-Dihydroxy-3-methylbutanoate <=> 3-Methyl-2-oxobutanoic acid + H2O (R04441, EC 4.2.1.9). Catalysed by dihydroxy-acid dehydratase: DIR46_22335.
Step 5: 3-Methyl-2-oxobutanoic acid <=> L-Valine. L-Valine + 2-Oxoglutarate <=> 3-Methyl-2-oxobutanoic acid + L-Glutamate (R01214, EC 2.6.1.42). Catalysed by branched-chain amino acid aminotransferase: DIR46_04695.
Step 6: New starting compound: 2-Oxobutanoate => (S)-2-Aceto-2-hydroxybutanoate. Pyruvate + 2-Oxobutanoate <=> (S)-2-Aceto-2-hydroxybutanoate + CO2 (R08648, EC 2.2.1.6). Catalysed by acetolactate synthase I/II/III large subunit: DIR46_09065, DIR46_21335, ilvB; acetolactate synthase I/III small subunit: DIR46_21340.
Step 7: (S)-2-Aceto-2-hydroxybutanoate <=> (R)-3-Hydroxy-3-methyl-2-oxopentanoate (R05069, EC 1.1.1.86). Catalysed by ketol-acid reductoisomerase: DIR46_21345.
Step 8: (R)-3-Hydroxy-3-methyl-2-oxopentanoate => (R)-2,3-Dihydroxy-3-methylpentanoate. (R)-2,3-Dihydroxy-3-methylpentanoate + NADP+ <=> (R)-3-Hydroxy-3-methyl-2-oxopentanoate + NADPH + H+ (R05068, EC 1.1.1.86). Catalysed by ketol-acid reductoisomerase: DIR46_21345.
Step 9: (R)-2,3-Dihydroxy-3-methylpentanoate => (S)-3-Methyl-2-oxopentanoic acid. (R)-2,3-Dihydroxy-3-methylpentanoate <=> (S)-3-Methyl-2-oxopentanoic acid + H2O (R05070, EC 4.2.1.9). Catalysed by dihydroxy-acid dehydratase: DIR46_22335.
Step 10: (S)-3-Methyl-2-oxopentanoic acid <=> L-Isoleucine. L-Isoleucine + 2-Oxoglutarate <=> (S)-3-Methyl-2-oxopentanoic acid + L-Glutamate (R02199, EC 2.6.1.42). Catalysed by branched-chain amino acid aminotransferase: DIR46_04695.

Reaction sequence 2:
Step 1: L-Aspartate => 4-Phospho-L-aspartate. ATP + L-Aspartate <=> ADP + 4-Phospho-L-aspartate (R00480, EC 2.7.2.4). Catalysed by aspartate kinase: DIR46_03395.
Step 2: 4-Phospho-L-aspartate => L-Aspartate 4-semialdehyde. L-Aspartate 4-semialdehyde + Orthophosphate + NADP+ <=> 4-Phospho-L-aspartate + NADPH + H+ (R02291, EC 1.2.1.11). Catalysed by aspartate-semialdehyde dehydrogenase: asd (DIR46_20400).
Step 3: L-Aspartate 4-semialdehyde => (2S,4S)-4-Hydroxy-2,3,4,5-tetrahydrodipicolinate. L-Aspartate 4-semialdehyde + Pyruvate <=> (2S,4S)-4-Hydroxy-2,3,4,5-tetrahydrodipicolinate + H2O (R10147, EC 4.3.3.7). Catalysed by 4-hydroxy-tetrahydrodipicolinate synthase: DIR46_20160.
Step 4: (2S,4S)-4-Hydroxy-2,3,4,5-tetrahydrodipicolinate => 2,3,4,5-Tetrahydrodipicolinate. 2,3,4,5-Tetrahydrodipicolinate + NAD+ + H2O <=> (2S,4S)-4-Hydroxy-2,3,4,5-tetrahydrodipicolinate + NADH + H+ (R04198, EC 1.17.1.8). Catalysed by 4-hydroxy-tetrahydrodipicolinate reductase: DIR46_15630. Alternatively: 2,3,4,5-Tetrahydrodipicolinate + NADP+ + H2O <=> (2S,4S)-4-Hydroxy-2,3,4,5-tetrahydrodipicolinate + NADPH + H+ (R04199, EC 1.17.1.8). Catalysed by 4-hydroxy-tetrahydrodipicolinate reductase: DIR46_15630.
Step 5: 2,3,4,5-Tetrahydrodipicolinate => N-Succinyl-2-L-amino-6-oxoheptanedioate. Succinyl-CoA + 2,3,4,5-Tetrahydrodipicolinate + H2O <=> CoA + N-Succinyl-2-L-amino-6-oxoheptanedioate (R04365, EC 2.3.1.117). Catalysed by 2,3,4,5-tetrahydropyridine-2,6-dicarboxylate N-succinyltransferase: dapD (DIR46_21990).
Step 6: N-Succinyl-2-L-amino-6-oxoheptanedioate => N-Succinyl-LL-2,6-diaminoheptanedioate. N-Succinyl-LL-2,6-diaminoheptanedioate + 2-Oxoglutarate <=> N-Succinyl-2-L-amino-6-oxoheptanedioate + L-Glutamate (R04475, EC 2.6.1.17). Catalysed by N-succinyldiaminopimelate aminotransferase: DIR46_21995.
Step 7: N-Succinyl-LL-2,6-diaminoheptanedioate => LL-2,6-Diaminoheptanedioate. N-Succinyl-LL-2,6-diaminoheptanedioate + H2O <=> Succinate + LL-2,6-Diaminoheptanedioate (R02734, EC 3.5.1.18). Catalysed by succinyl-diaminopimelate desuccinylase: DIR46_08470, DIR46_21975.
Step 8: LL-2,6-Diaminoheptanedioate <=> meso-2,6-Diaminoheptanedioate (R02735, EC 5.1.1.7). Catalysed by diaminopimelate epimerase: DIR46_12540.
Step 9: meso-2,6-Diaminoheptanedioate => L-Lysine. meso-2,6-Diaminoheptanedioate <=> L-Lysine + CO2 (R00451, EC 4.1.1.20). Catalysed by diaminopimelate decarboxylase: lysA (DIR46_11700), DIR46_13125.

Reaction sequence 3:
Step 1: 5-Phospho-alpha-D-ribose 1-diphosphate => 1-(5-Phospho-D-ribosyl)-ATP. 1-(5-Phospho-D-ribosyl)-ATP + Diphosphate <=> ATP + 5-Phospho-alpha-D-ribose 1-diphosphate (R01071, EC 2.4.2.17). Catalysed by ATP phosphoribosyltransferase: DIR46_14365; ATP phosphoribosyltransferase regulatory subunit: DIR46_21005.
Step 2: 1-(5-Phospho-D-ribosyl)-ATP => Phosphoribosyl-AMP. 1-(5-Phospho-D-ribosyl)-ATP + H2O <=> Phosphoribosyl-AMP + Diphosphate (R04035, EC 3.6.1.31). Catalysed by phosphoribosyl-ATP pyrophosphohydrolase: DIR46_14410.
Step 3: Phosphoribosyl-AMP => 5-(5-Phospho-D-ribosylaminoformimino)-1-(5-phosphoribosyl)-imidazole-4-carboxamide. Phosphoribosyl-AMP + H2O <=> 5-(5-Phospho-D-ribosylaminoformimino)-1-(5-phosphoribosyl)-imidazole-4-carboxamide (R04037, EC 3.5.4.19). Catalysed by phosphoribosyl-AMP cyclohydrolase: DIR46_14405.
Step 4: 5-(5-Phospho-D-ribosylaminoformimino)-1-(5-phosphoribosyl)-imidazole-4-carboxamide <=> N-(5'-Phospho-D-1'-ribulosylformimino)-5-amino-1-(5''-phospho-D-ribosyl)-4-imidazolecarboxamide (R04640, EC 5.3.1.16). Catalysed by phosphoribosylformimino-5-aminoimidazole carboxamide ribotide isomerase: hisA (DIR46_14395).
Step 5: N-(5'-Phospho-D-1'-ribulosylformimino)-5-amino-1-(5''-phospho-D-ribosyl)-4-imidazolecarboxamide => D-erythro-1-(Imidazol-4-yl)glycerol 3-phosphate. N-(5'-Phospho-D-1'-ribulosylformimino)-5-amino-1-(5''-phospho-D-ribosyl)-4-imidazolecarboxamide + L-Glutamine <=> D-erythro-1-(Imidazol-4-yl)glycerol 3-phosphate + 1-(5'-Phosphoribosyl)-5-amino-4-imidazolecarboxamide + L-Glutamate (R04558, EC 4.3.2.10). Catalysed by imidazole glycerol-phosphate synthase subunit HisF: DIR46_14400; imidazole glycerol-phosphate synthase subunit HisH: DIR46_14390.
Step 6: D-erythro-1-(Imidazol-4-yl)glycerol 3-phosphate => 3-(Imidazol-4-yl)-2-oxopropyl phosphate. D-erythro-1-(Imidazol-4-yl)glycerol 3-phosphate <=> 3-(Imidazol-4-yl)-2-oxopropyl phosphate + H2O (R03457, EC 4.2.1.19). Catalysed by imidazoleglycerol-phosphate dehydratase: DIR46_14385.
Step 7: 3-(Imidazol-4-yl)-2-oxopropyl phosphate => L-Histidinol phosphate. L-Histidinol phosphate + 2-Oxoglutarate <=> 3-(Imidazol-4-yl)-2-oxopropyl phosphate + L-Glutamate (R03243, EC 2.6.1.9). Catalysed by histidinol-phosphate aminotransferase: DIR46_06165, DIR46_14380.
Step 8: L-Histidinol phosphate => L-Histidinol. L-Histidinol phosphate + H2O <=> L-Histidinol + Orthophosphate (R03013, EC 3.1.3.15). Catalysed by histidinol-phosphatase: hisN (DIR46_19935).
Step 9: L-Histidinol => L-Histidinal. L-Histidinol + NAD+ <=> L-Histidinal + NADH + H+ (R03012, EC 1.1.1.23). Catalysed by histidinol dehydrogenase: hisD (DIR46_14370).
Step 10: L-Histidinal => L-Histidine. L-Histidinal + H2O + NAD+ <=> L-Histidine + NADH + H+ (R01163, EC 1.1.1.23). Catalysed by histidinol dehydrogenase: hisD.

Reaction sequence 4:
Step 1: Phosphoenolpyruvate + D-Erythrose 4-phosphate => 2-Dehydro-3-deoxy-D-arabino-heptonate 7-phosphate. Phosphoenolpyruvate + D-Erythrose 4-phosphate + H2O <=> 2-Dehydro-3-deoxy-D-arabino-heptonate 7-phosphate + Orthophosphate (R01826, EC 2.5.1.54). Catalysed by 3-deoxy-7-phosphoheptulonate synthase: DIR46_08115, DIR46_17555.
Step 2: 2-Dehydro-3-deoxy-D-arabino-heptonate 7-phosphate => 3-Dehydroquinate. 2-Dehydro-3-deoxy-D-arabino-heptonate 7-phosphate <=> 3-Dehydroquinate + Orthophosphate (R03083, EC 4.2.3.4). Catalysed by shikimate kinase / 3-dehydroquinate synthase: DIR46_11650.
Step 3: 3-Dehydroquinate => 3-Dehydroshikimate. 3-Dehydroquinate <=> 3-Dehydroshikimate + H2O (R03084, EC 4.2.1.10). Catalysed by 3-dehydroquinate dehydratase II: aroQ (DIR46_17145).
Step 4: 3-Dehydroshikimate => Shikimate. Shikimate + NADP+ <=> 3-Dehydroshikimate + NADPH + H+ (R02413, EC 1.1.1.25). Catalysed by shikimate dehydrogenase: DIR46_17185.
Step 5: Shikimate => Shikimate 3-phosphate. ATP + Shikimate <=> ADP + Shikimate 3-phosphate (R02412, EC 2.7.1.71). Catalysed by shikimate kinase / 3-dehydroquinate synthase: DIR46_11650.
Step 6: Shikimate 3-phosphate => 5-O-(1-Carboxyvinyl)-3-phosphoshikimate. Phosphoenolpyruvate + Shikimate 3-phosphate <=> Orthophosphate + 5-O-(1-Carboxyvinyl)-3-phosphoshikimate (R03460, EC 2.5.1.19). Catalysed by 3-phosphoshikimate 1-carboxyvinyltransferase: aroA (DIR46_06155).
Step 7: 5-O-(1-Carboxyvinyl)-3-phosphoshikimate => Chorismate. 5-O-(1-Carboxyvinyl)-3-phosphoshikimate <=> Chorismate + Orthophosphate (R01714, EC 4.2.3.5). Catalysed by chorismate synthase: DIR46_01435.

Reaction sequence 5:
Step 1: Chorismate => Anthranilate. Chorismate + Ammonia <=> Anthranilate + Pyruvate + H2O (R00985, EC 4.1.3.27). Catalysed by anthranilate synthase component I: DIR46_10460; anthranilate synthase component II: DIR46_10465. Alternatively: Chorismate + L-Glutamine <=> Anthranilate + Pyruvate + L-Glutamate (R00986, EC 4.1.3.27). Catalysed by anthranilate synthase component I: DIR46_10460; anthranilate synthase component II: DIR46_10465.
Step 2: Anthranilate => N-(5-Phospho-D-ribosyl)anthranilate. N-(5-Phospho-D-ribosyl)anthranilate + Diphosphate <=> Anthranilate + 5-Phospho-alpha-D-ribose 1-diphosphate (R01073, EC 2.4.2.18). Catalysed by anthranilate phosphoribosyltransferase: trpD (DIR46_10470).
Step 3: N-(5-Phospho-D-ribosyl)anthranilate <=> 1-(2-Carboxyphenylamino)-1-deoxy-D-ribulose 5-phosphate (R03509, EC 5.3.1.24). Catalysed by phosphoribosylanthranilate isomerase: DIR46_20415.
Step 4: 1-(2-Carboxyphenylamino)-1-deoxy-D-ribulose 5-phosphate => Indoleglycerol phosphate. 1-(2-Carboxyphenylamino)-1-deoxy-D-ribulose 5-phosphate <=> Indoleglycerol phosphate + CO2 + H2O (R03508, EC 4.1.1.48). Catalysed by indole-3-glycerol phosphate synthase: DIR46_10475.
Step 5: Indoleglycerol phosphate => L-Tryptophan. L-Serine + Indoleglycerol phosphate <=> L-Tryptophan + D-Glyceraldehyde 3-phosphate + H2O (R02722, EC 4.2.1.20). Catalysed by tryptophan synthase alpha chain: DIR46_20425; tryptophan synthase beta chain: trpB (DIR46_20420).

Reaction sequence 6:
Step 1: Glycerone phosphate <=> D-Glyceraldehyde 3-phosphate. D-Glyceraldehyde 3-phosphate <=> Glycerone phosphate (R01015, EC 5.3.1.1). Catalysed by triosephosphate isomerase (TIM): DIR46_21510.
Step 2: D-Glyceraldehyde 3-phosphate <=> 3-Phospho-D-glyceroyl phosphate. D-Glyceraldehyde 3-phosphate + Orthophosphate + NAD+ <=> 3-Phospho-D-glyceroyl phosphate + NADH + H+ (R01061, EC 1.2.1.12). Catalysed by glyceraldehyde 3-phosphate dehydrogenase (phosphorylating): gap (DIR46_08170).
Step 3: 3-Phospho-D-glyceroyl phosphate <=> 3-Phospho-D-glycerate. ATP + 3-Phospho-D-glycerate <=> ADP + 3-Phospho-D-glyceroyl phosphate (R01512, EC 2.7.2.3). Catalysed by phosphoglycerate kinase: pgk (DIR46_16180).
Step 4: 3-Phospho-D-glycerate <=> 2-Phospho-D-glycerate. 2-Phospho-D-glycerate <=> 3-Phospho-D-glycerate (R01518, EC 5.4.2.11). Catalysed by 2,3-bisphosphoglycerate-dependent phosphoglycerate mutase: DIR46_12680; 2,3-bisphosphoglycerate-dependent phosphoglycerate mutase: DIR46_09765.
Step 5: 2-Phospho-D-glycerate <=> Phosphoenolpyruvate. 2-Phospho-D-glycerate <=> Phosphoenolpyruvate + H2O (R00658, EC 4.2.1.11). Catalysed by enolase 1/2/3: DIR46_20065.
Step 6: Phosphoenolpyruvate => Pyruvate. ATP + Pyruvate <=> ADP + Phosphoenolpyruvate (R00200, EC 2.7.1.40). Catalysed by pyruvate kinase: pyk (DIR46_16185).

Reaction sequence 7:
Step 1: L-Aspartate => 4-Phospho-L-aspartate. Reaction R00480 (DIR46_03395), as in step 1 of reaction sequence 2.
Step 2: 4-Phospho-L-aspartate => L-Aspartate 4-semialdehyde. Reaction R02291 (asd), as in step 2 of reaction sequence 2.
Step 3: L-Aspartate 4-semialdehyde => L-Homoserine. L-Homoserine + NAD+ <=> L-Aspartate 4-semialdehyde + NADH + H+ (R01773, EC 1.1.1.3). Catalysed by homoserine dehydrogenase: DIR46_20565. Alternatively: L-Homoserine + NADP+ <=> L-Aspartate 4-semialdehyde + NADPH + H+ (R01775, EC 1.1.1.3). Catalysed by homoserine dehydrogenase: DIR46_20565.
Step 4: L-Homoserine => O-Phospho-L-homoserine. ATP + L-Homoserine <=> ADP + O-Phospho-L-homoserine (R01771, EC 2.7.1.39). Catalysed by homoserine kinase type II: DIR46_09565.
Step 5: O-Phospho-L-homoserine => L-Threonine. O-Phospho-L-homoserine + H2O <=> L-Threonine + Orthophosphate (R01466, EC 4.2.3.1). Catalysed by threonine synthase: DIR46_01265.

Reaction sequence 8:
Step 1: Chorismate <=> Prephenate (R01715, EC 5.4.99.5). Catalysed by chorismate mutase / prephenate dehydratase: DIR46_06170.
Step 2: Prephenate => Phenylpyruvate. Prephenate <=> Phenylpyruvate + H2O + CO2 (R01373, EC 4.2.1.51). Catalysed by chorismate mutase / prephenate dehydratase: DIR46_06170.
Step 3: Phenylpyruvate => L-Phenylalanine. L-Phenylalanine + 2-Oxoglutarate <=> Phenylpyruvate + L-Glutamate (R00694, EC 2.6.1.1, 2.6.1.57, 2.6.1.9). Catalysed by aspartate aminotransferase: DIR46_23660; histidinol-phosphate aminotransferase: DIR46_06165, DIR46_14380; aromatic-amino-acid transaminase: DIR46_21040.

Reaction sequence 9:
Step 1: Chorismate => Prephenate. Reaction R01715 (DIR46_06170), as in step 1 of reaction sequence 8.
Step 2: Prephenate => 3-(4-Hydroxyphenyl)pyruvate. Prephenate + NAD+ <=> 3-(4-Hydroxyphenyl)pyruvate + CO2 + NADH + H+ (R01728, EC 1.3.1.12). Catalysed by prephenate dehydrogenase: DIR46_06160.
Step 3: 3-(4-Hydroxyphenyl)pyruvate => L-Tyrosine. L-Tyrosine + 2-Oxoglutarate <=> 3-(4-Hydroxyphenyl)pyruvate + L-Glutamate (R00734, EC 2.6.1.1, 2.6.1.57, 2.6.1.9). Catalysed by aspartate aminotransferase: DIR46_23660; histidinol-phosphate aminotransferase: DIR46_06165, DIR46_14380; aromatic-amino-acid transaminase: DIR46_21040.

Reaction sequence 10:
Step 1: Oxaloacetate + Acetyl-CoA => Citrate. Citrate + CoA <=> Acetyl-CoA + H2O + Oxaloacetate (R00351, EC 2.3.3.1, 2.3.3.5). Catalysed by citrate synthase: gltA (DIR46_20740); 2-methylcitrate synthase: DIR46_05405.
Step 2: Citrate => Isocitrate. Citrate <=> cis-Aconitate + H2O (R01325, EC 4.2.1.3). Catalysed by aconitate hydratase: acnA (DIR46_20690). Then: Isocitrate <=> cis-Aconitate + H2O (R01900, EC 4.2.1.3). Catalysed by aconitate hydratase: acnA. Alternatively: Citrate <=> Isocitrate (R01324, EC 4.2.1.3). Catalysed by aconitate hydratase: acnA.
Step 3: Isocitrate => 2-Oxoglutarate. Isocitrate + NADP+ <=> Oxalosuccinate + NADPH + H+ (R01899, EC 1.1.1.42). Catalysed by isocitrate dehydrogenase: DIR46_05490, DIR46_05520. Then: Oxalosuccinate <=> 2-Oxoglutarate + CO2 (R00268, EC 1.1.1.42). Catalysed by isocitrate dehydrogenase: DIR46_05490, DIR46_05520. Alternatively: Isocitrate + NADP+ <=> 2-Oxoglutarate + CO2 + NADPH + H+ (R00267, EC 1.1.1.42). Catalysed by isocitrate dehydrogenase: DIR46_05490, DIR46_05520.

Reaction sequence 11:
Step 1: L-Glutamate => L-Glutamyl 5-phosphate. ATP + L-Glutamate <=> ADP + L-Glutamyl 5-phosphate (R00239, EC 2.7.2.11). Catalysed by glutamate 5-kinase: DIR46_08335.
Step 2: L-Glutamyl 5-phosphate => L-Glutamate 5-semialdehyde. L-Glutamate 5-semialdehyde + Orthophosphate + NADP+ <=> L-Glutamyl 5-phosphate + NADPH + H+ (R03313, EC 1.2.1.41). Catalysed by glutamate-5-semialdehyde dehydrogenase: DIR46_15655.
Step 3: L-Glutamate 5-semialdehyde => (S)-1-Pyrroline-5-carboxylate. L-Glutamate 5-semialdehyde <=> (S)-1-Pyrroline-5-carboxylate + H2O (R03314). Non-enzymatic.
Step 4: (S)-1-Pyrroline-5-carboxylate => L-Proline. L-Proline + NADP+ <=> (S)-1-Pyrroline-5-carboxylate + NADPH + H+ (R01251, EC 1.5.1.2). Catalysed by pyrroline-5-carboxylate reductase: DIR46_09415.

Reaction sequence 12:
Step 1: Carbamoyl phosphate + L-Ornithine => L-Citrulline. Carbamoyl phosphate + L-Ornithine <=> Orthophosphate + L-Citrulline (R01398, EC 2.1.3.3). Catalysed by ornithine carbamoyltransferase: argF (DIR46_05200).
Step 2: L-Citrulline + L-Aspartate => N-(L-Arginino)succinate. ATP + L-Citrulline + L-Aspartate <=> AMP + Diphosphate + N-(L-Arginino)succinate (R01954, EC 6.3.4.5). Catalysed by argininosuccinate synthase: DIR46_05205.
Step 3: N-(L-Arginino)succinate => L-Arginine + Fumarate. N-(L-Arginino)succinate <=> Fumarate + L-Arginine (R01086, EC 4.3.2.1). Catalysed by argininosuccinate lyase: argH (DIR46_16880).

Reaction sequence 13:
Step 1: L-Serine => O-Acetyl-L-serine. L-Serine + Acetyl-CoA <=> O-Acetyl-L-serine + CoA (R00586, EC 2.3.1.30). Catalysed by serine O-acetyltransferase: cysE (DIR46_03470), DIR46_10585.
Step 2: O-Acetyl-L-serine + Hydrogen sulfide => L-Cysteine. O-Acetyl-L-serine + Hydrogen sulfide <=> L-Cysteine + Acetate (R00897, EC 2.5.1.47). Catalysed by cysteine synthase: cysK (DIR46_16285).

Reaction sequence 14:
Step 1: L-Serine + L-Homocysteine => L-Cystathionine. L-Serine + L-Homocysteine <=> L-Cystathionine + H2O (R01290, EC 4.2.1.22). Catalysed by cystathionine beta-synthase: DIR46_05445, DIR46_24895.
Step 2: L-Cystathionine => L-Cysteine. L-Cystathionine + H2O <=> L-Cysteine + Ammonia + 2-Oxobutanoate (R01001, EC 4.4.1.1). Catalysed by cystathionine gamma-lyase: DIR46_05450.

Reaction sequence 15 (genes listed for only part of it):
Step 1: L-Aspartate => 4-Phospho-L-aspartate. Reaction R00480 (DIR46_03395), as in step 1 of reaction sequence 2.
Step 2: 4-Phospho-L-aspartate => L-Aspartate 4-semialdehyde. Reaction R02291 (asd), as in step 2 of reaction sequence 2.
Step 3: L-Aspartate 4-semialdehyde => L-Homoserine. Reaction R01773 (DIR46_20565), as in step 3 of reaction sequence 7. Alternatively: Reaction R01775 (DIR46_20565), as in step 3 of reaction sequence 7.
Step 4: L-Homoserine => O-Succinyl-L-homoserine. Succinyl-CoA + L-Homoserine <=> CoA + O-Succinyl-L-homoserine (R01777, EC 2.3.1.46). Catalysed by homoserine O-acetyltransferase/O-succinyltransferase: DIR46_10070.
Step 5: O-Succinyl-L-homoserine => L-Cystathionine. Reaction R03260. No gene is listed for this step.
Step 6: From the product of step 3: L-Homoserine => O-Phospho-L-homoserine. Reaction R01771 (DIR46_09565), as in step 4 of reaction sequence 7.
Step 7: O-Phospho-L-homoserine => L-Cystathionine. Reaction R13363. No gene is listed for this step.
Step 8: L-Cystathionine => L-Homocysteine. L-Cystathionine + H2O <=> L-Homocysteine + Ammonia + Pyruvate (R01286, EC 4.4.1.13). Catalysed by cysteine-S-conjugate beta-lyase: DIR46_01930.
Step 9: L-Homocysteine => L-Methionine. 5-Methyltetrahydrofolate + L-Homocysteine <=> Tetrahydrofolate + L-Methionine (R00946, EC 2.1.1.13). Catalysed by 5-methyltetrahydrofolate--homocysteine methyltransferase: DIR46_09910. Alternatively: 5-Methyltetrahydropteroyltri-L-glutamate + L-Homocysteine <=> Tetrahydropteroyltri-L-glutamate + L-Methionine (R04405, EC 2.1.1.14). Catalysed by 5-methyltetrahydropteroyltriglutamate--homocysteine methyltransferase: DIR46_12025.

Reaction sequence 16 (genes listed for only part of it):
Step 1: L-Glutamate => N-Acetyl-L-glutamate. Acetyl-CoA + L-Glutamate <=> CoA + N-Acetyl-L-glutamate (R00259, EC 2.3.1.1). Catalysed by glutamate N-acetyltransferase / amino-acid N-acetyltransferase: argJ (DIR46_08870); amino-acid N-acetyltransferase: DIR46_19795.
Step 2: N-Acetyl-L-glutamate => N-Acetyl-L-glutamate 5-phosphate. ATP + N-Acetyl-L-glutamate <=> ADP + N-Acetyl-L-glutamate 5-phosphate (R02649, EC 2.7.2.8). Catalysed by acetylglutamate kinase: argB (DIR46_13495).
Step 3: N-Acetyl-L-glutamate 5-phosphate => N-Acetyl-L-glutamate 5-semialdehyde. N-Acetyl-L-glutamate 5-semialdehyde + Orthophosphate + NADP+ <=> N-Acetyl-L-glutamate 5-phosphate + NADPH + H+ (R03443, EC 1.2.1.38). Catalysed by N-acetyl-gamma-glutamyl-phosphate reductase: DIR46_09815.
Step 4: N-Acetyl-L-glutamate 5-semialdehyde => N-Acetylornithine. Reaction R02283. No gene is listed for this step.
Step 5: N-Acetylornithine => L-Ornithine. N-Acetylornithine + L-Glutamate <=> L-Ornithine + N-Acetyl-L-glutamate (R02282, EC 2.3.1.35). Catalysed by glutamate N-acetyltransferase / amino-acid N-acetyltransferase: argJ.

Reaction sequence 17 (genes listed for only part of it):
Step 1: D-Fructose 6-phosphate + D-Glyceraldehyde 3-phosphate <=> D-Erythrose 4-phosphate + D-Xylulose 5-phosphate (R01067, EC 2.2.1.1). Catalysed by transketolase: tkt (DIR46_08175).
Step 2: D-Erythrose 4-phosphate + D-Fructose 6-phosphate <=> Sedoheptulose 7-phosphate + D-Glyceraldehyde 3-phosphate. Sedoheptulose 7-phosphate + D-Glyceraldehyde 3-phosphate <=> D-Erythrose 4-phosphate + D-Fructose 6-phosphate (R08575, EC 2.2.1.2). Catalysed by transaldolase: tal (DIR46_19620).
Step 3: Sedoheptulose 7-phosphate + D-Glyceraldehyde 3-phosphate <=> D-Ribose 5-phosphate + D-Xylulose 5-phosphate (R01641, EC 2.2.1.1). Catalysed by transketolase: tkt.
Step 4: D-Xylulose 5-phosphate <=> D-Ribulose 5-phosphate. Reaction R01529. No gene is listed for this step.
Step 5: D-Ribulose 5-phosphate <=> D-Ribose 5-phosphate. D-Ribose 5-phosphate <=> D-Ribulose 5-phosphate (R01056, EC 5.3.1.6). Catalysed by ribose 5-phosphate isomerase A: DIR46_19780.

Reaction sequence 18 (genes listed for only part of it):
Step 1: Pyruvate => (R)-2-Methylmalate. Reaction R07399. No gene is listed for this step.
Step 2: (R)-2-Methylmalate => 2-Methylmaleate. (R)-2-Methylmalate <=> 2-Methylmaleate + H2O (R03896, EC 4.2.1.35). Catalysed by 3-isopropylmalate/(R)-2-methylmalate dehydratase large subunit: leuC (DIR46_20385); 3-isopropylmalate/(R)-2-methylmalate dehydratase small subunit: leuD (DIR46_20390).
Step 3: 2-Methylmaleate => D-erythro-3-Methylmalate. 2-Methylmaleate + H2O <=> D-erythro-3-Methylmalate (R03898, EC 4.2.1.35). Catalysed by 3-isopropylmalate/(R)-2-methylmalate dehydratase large subunit: leuC; 3-isopropylmalate/(R)-2-methylmalate dehydratase small subunit: leuD.
Step 4: D-erythro-3-Methylmalate => 2-Oxobutanoate. 2-Oxobutanoate + CO2 + NADH + H+ <=> D-erythro-3-Methylmalate + NAD+ (R00994, EC 1.1.1.85). Catalysed by 3-isopropylmalate dehydrogenase: leuB (DIR46_20395).

Further reactions:
- L-Threonine => 2-Oxobutanoate. L-Threonine <=> 2-Oxobutanoate + Ammonia (R00996, EC 4.3.1.19). Catalysed by threonine dehydratase: ilvA (DIR46_11475).
- L-Methionine => S-Adenosyl-L-methionine. Orthophosphate + Diphosphate + S-Adenosyl-L-methionine <=> ATP + L-Methionine + H2O (R00177, EC 2.5.1.6). Catalysed by S-adenosylmethionine synthetase: DIR46_12525.
- S-Adenosyl-L-homocysteine => S-Ribosyl-L-homocysteine. S-Adenosyl-L-homocysteine + H2O <=> S-Ribosyl-L-homocysteine + Adenine (R00194, EC 3.2.2.9). Catalysed by adenosylhomocysteine nucleosidase: DIR46_13625.
- D-Fructose 1,6-bisphosphate <=> D-Glyceraldehyde 3-phosphate. D-Fructose 1,6-bisphosphate <=> Glycerone phosphate + D-Glyceraldehyde 3-phosphate (R01068, EC 4.1.2.13). Catalysed by fructose-bisphosphate aldolase, class II: DIR46_16190.
- 3-Phosphonooxypyruvate <=> O-Phospho-L-serine. O-Phospho-L-serine + 2-Oxoglutarate <=> 3-Phosphonooxypyruvate + L-Glutamate (R04173, EC 2.6.1.52). Catalysed by phosphoserine aminotransferase: DIR46_06175.
- Prephenate => L-Arogenate. Oxaloacetate + L-Arogenate <=> L-Aspartate + Prephenate (R01731, EC 2.6.1.57). Catalysed by aromatic-amino-acid transaminase: DIR46_21040.
- L-Arogenate => L-Phenylalanine. L-Arogenate <=> L-Phenylalanine + H2O + CO2 (R00691, EC 4.2.1.51). Catalysed by chorismate mutase / prephenate dehydratase: DIR46_06170.
- D-Ribose 5-phosphate => 5-Phospho-alpha-D-ribose 1-diphosphate. ATP + D-Ribose 5-phosphate <=> AMP + 5-Phospho-alpha-D-ribose 1-diphosphate (R01049, EC 2.7.6.1). Catalysed by ribose-phosphate pyrophosphokinase: DIR46_11595.
- 3-Methyl-2-oxobutanoic acid => alpha-Isopropylmalate. alpha-Isopropylmalate + CoA <=> Acetyl-CoA + 3-Methyl-2-oxobutanoic acid + H2O (R01213, EC 2.3.3.13). Catalysed by 2-isopropylmalate synthase: leuA (DIR46_14895).
- alpha-Isopropylmalate => (2R,3S)-3-Isopropylmalate. (2R,3S)-3-Isopropylmalate <=> alpha-Isopropylmalate (R10170, EC 4.2.1.33). Catalysed by 3-isopropylmalate/(R)-2-methylmalate dehydratase large subunit: leuC; 3-isopropylmalate/(R)-2-methylmalate dehydratase small subunit: leuD.
- (2R,3S)-3-Isopropylmalate => 4-Methyl-2-oxopentanoate. (2R,3S)-3-Isopropylmalate + NAD+ <=> 4-Methyl-2-oxopentanoate + CO2 + NADH + H+ (R10052, EC 1.1.1.85). Catalysed by 3-isopropylmalate dehydrogenase: leuB.
- L-Aspartate <=> Oxaloacetate. L-Aspartate + 2-Oxoglutarate <=> Oxaloacetate + L-Glutamate (R00355, EC 2.6.1.1). Catalysed by aspartate aminotransferase: DIR46_23660.
- L-Glutamate => L-Glutamine. ATP + L-Glutamate + Ammonia <=> ADP + Orthophosphate + L-Glutamine (R00253, EC 6.3.1.2). Catalysed by glutamine synthetase: DIR46_15985.
- L-Glutamine => L-Glutamate. 2 L-Glutamate + NADP+ <=> L-Glutamine + 2-Oxoglutarate + NADPH + H+ (R00114, EC 1.4.1.13). Catalysed by glutamate synthase (NADPH) large chain: DIR46_14290; glutamate synthase (NADPH) small chain: gltD (DIR46_14295).
- L-Threonine <=> Glycine. L-Threonine <=> Glycine + Acetaldehyde (R00751, EC 4.1.2.48). Catalysed by threonine aldolase: DIR46_21270.
- Glycine <=> L-Serine. 5,10-Methylenetetrahydrofolate + Glycine + H2O <=> Tetrahydrofolate + L-Serine (R00945, EC 2.1.2.1). Catalysed by glycine hydroxymethyltransferase: glyA (DIR46_04990).
- L-Serine => Pyruvate. L-Serine <=> Pyruvate + Ammonia (R00220, EC 4.3.1.17, 4.3.1.19). Catalysed by L-serine dehydratase: DIR46_01270; threonine dehydratase: ilvA.
- 2-Oxoglutarate <=> L-Glutamate. L-Alanine + 2-Oxoglutarate <=> Pyruvate + L-Glutamate (R00258, EC 2.6.1.2). Catalysed by alanine-synthesizing transaminase: DIR46_20560.
- (S)-1-Pyrroline-5-carboxylate => L-Proline. L-Proline + NAD+ <=> (S)-1-Pyrroline-5-carboxylate + NADH + H+ (R01248, EC 1.5.1.2). Catalysed by pyrroline-5-carboxylate reductase: DIR46_09415.
- O-Phospho-L-serine => L-Cysteine. O-Phospho-L-serine + Hydrogen sulfide <=> L-Cysteine + Orthophosphate (R07274, EC 2.5.1.47). Catalysed by cysteine synthase: cysK.
- O-Acetyl-L-serine => S-Sulfo-L-cysteine. O-Acetyl-L-serine + Thiosulfate <=> S-Sulfo-L-cysteine + Acetate (R03132, EC 2.5.1.144). Catalysed by S-sulfo-L-cysteine synthase (O-acetyl-L-serine-dependent): DIR46_06110.
- L-Histidinol => L-Histidine. L-Histidinol + 2 NAD+ + H2O <=> L-Histidine + 2 NADH + 2 H+ (R01158, EC 1.1.1.23). Catalysed by histidinol dehydrogenase: hisD.
- L-Leucine <=> 4-Methyl-2-oxopentanoate. L-Leucine + 2-Oxoglutarate <=> 4-Methyl-2-oxopentanoate + L-Glutamate (R01090, EC 2.6.1.42). Catalysed by branched-chain amino acid aminotransferase: DIR46_04695.

This pathway is Biosynthesis of amino acids - Massilia oculi.
KEGG pathway mtim01230
Class: Pathway map

This map presents a modular architecture of the biosynthesis pathways of twenty amino acids, which may be viewed as consisting of the core part and its extensions. The core part is the KEGG module for conversion of three-carbon compounds from glyceraldehyde-3P to pyruvate, together with the pathways around serine and glycine. This KEGG module is the most conserved one in the KEGG MODULE database and is found in almost all the completely sequenced genomes. The extensions are the pathways containing the reaction modules RM001, RM033, RM032, and RM002 for biosynthesis of branched-chain amino acids (left) and basic amino acids (bottom), and the pathways for biosynthesis of histidine and aromatic amino acids (top right). It is interesting to note that the so-called essential amino acids that cannot be synthesized in human and other organisms generally appear in these extensions. Furthermore, the bottom extension of basic amino acids appears to be most divergent containing multiple pathways for lysine biosynthesis and multiple gene sets for arginine biosynthesis.

Modules complete in this genome:
- Valine/isoleucine biosynthesis, pyruvate => valine / 2-oxobutanoate => isoleucine (M00019)
- Cysteine biosynthesis, serine => cysteine (M00021)
- Shikimate pathway, phosphoenolpyruvate + erythrose-4P => chorismate (M00022)
- Tryptophan biosynthesis, chorismate => tryptophan (M00023)
- Phenylalanine biosynthesis, chorismate => phenylpyruvate => phenylalanine (M00024)
- Tyrosine biosynthesis, chorismate => HPP => tyrosine (M00025)
- Histidine biosynthesis, PRPP => histidine (M00026)
- Cysteine biosynthesis, homocysteine + serine => cysteine (M00338)
- Citrate cycle, first carbon oxidation, oxaloacetate => 2-oxoglutarate (M00010)
- Glycolysis, core module involving three-carbon compounds (M00002)
- PRPP biosynthesis, ribose-5P => PRPP (M00005)
- Proline biosynthesis, glutamate => proline (M00015)
- Lysine biosynthesis, succinyl-DAP pathway, aspartate => lysine (M00016)
- Threonine biosynthesis, aspartate => homoserine => threonine (M00018)
- Isoleucine biosynthesis, threonine => 2-oxobutanoate => isoleucine (M00570)
- Leucine biosynthesis, 2-oxoisovalerate => 2-oxoisocaproate (M00432)
- Arginine biosynthesis, ornithine => arginine (M00844)
